Alanine, aspartate and glutamate metabolism in an organism or community that the file does not name
Subsystem of Actinobacillus_5 (cgj-tang/MAMBO_MCMC_run), a genome-scale metabolic model of an organism or community that the file does not name. It holds 10 reactions and 11 genes.
The model file names no subsystems; reactions are grouped by the subsystem or pathway that their identifiers have in BiGG, VMH, KEGG or MetaCyc, so a group may be only a fragment of its pathway.

reaction | equation | compartment | EC | gene rule | PMID
L-1-Pyrroline-5-carboxylate:NAD+ oxidoreductase | 2 H2O + NAD + 1-Pyrroline-5-carboxylate <=> NADH + L-Glutamate + H+ | cytosol_0 | 1.5.1.12 | kb|g.2152.peg.750 | -
L-Glutamate:ammonia ligase (ADP-forming) | ATP + NH3 + L-Glutamate => ADP + Phosphate + L-Glutamine + H+ | cytosol_0 | 6.3.1.2 | kb|g.2152.peg.1175 | -
L-Glutamine:D-fructose-6-phosphate aminotransferase (hexose | L-Glutamine + D-fructose-6-phosphate <=> L-Glutamate + D-Glucosamine phosphate | cytosol_0 | 2.6.1.16 | kb|g.2152.peg.514 | -
L-Aspartate:2-oxoglutarate aminotransferase | 2-Oxoglutarate + L-Aspartate <=> L-Glutamate + Oxaloacetate | cytosol_0 | 2.6.1.1 | kb|g.2152.peg.1664 | -
L-Glutamate:NADP+ oxidoreductase (deaminating) | H2O + NADP + L-Glutamate <=> NADPH + NH3 + 2-Oxoglutarate + H+ | cytosol_0 | 1.4.1.3, 1.4.1.4 | kb|g.2152.peg.1800 | -
N-(L-Argininosuccinate) arginie-lyase | L-Argininosuccinate <=> L-Arginine + Fumarate | cytosol_0 | 4.3.2.1 | kb|g.2152.peg.394 | -
L-Aspartate ammonia-lyase | L-Aspartate <=> NH3 + Fumarate | cytosol_0 | 3.5.1.38, 4.3.1.1 | kb|g.2152.peg.879 | -
L-Citrulline:L-aspartate ligase (AMP-forming) | ATP + L-Aspartate + Citrulline <=> PPi + AMP + L-Argininosuccinate | cytosol_0 | 6.3.4.5 | kb|g.2152.peg.1162 | -
L-Aspartate:ammonia ligase (AMP-forming) | ATP + NH3 + L-Aspartate => PPi + AMP + L-Asparagine | cytosol_0 | 6.3.1.1, 6.3.5.4 | kb|g.2152.peg.1298 | -
L-Asparagine amidohydrolase | H2O + L-Asparagine => NH3 + L-Aspartate | cytosol_0 | 3.5.1.1, 3.5.1.38 | (kb|g.2152.peg.6) or (kb|g.2152.peg.1443) | -

Genes: kb|g.2152.peg.394, kb|g.2152.peg.750, kb|g.2152.peg.1175, kb|g.2152.peg.514, kb|g.2152.peg.1664, kb|g.2152.peg.1162, kb|g.2152.peg.1298, kb|g.2152.peg.1800, kb|g.2152.peg.879, kb|g.2152.peg.6, kb|g.2152.peg.1443